Arginine and proline metabolism in an organism or community that the file does not name
Subsystem of SRR9220065.asm1 (Gibbons-Lab/2021_microbiome_course_data), a genome-scale metabolic model of an organism or community that the file does not name. It holds 58 reactions and 55 genes.
The model file names no subsystems; reactions are grouped by the subsystem or pathway that their identifiers have in BiGG, VMH, KEGG or MetaCyc, so a group may be only a fragment of its pathway.

1. Acetylornithine deacetylase, EC 3.5.1.14, 3.5.1.16
   N2-Acetyl-L-ornithine + H2O => Acetate + Ornithine  (cytosol)
   Genes: k141_160_126 or k141_36_14

2. Ornithine carbamoyltransferase, EC 2.1.3.3
   Carbamoyl phosphate + Ornithine <=> L-Citrulline + H+ + Phosphate  (cytosol)
   Genes: k141_797_32

3. Argininosuccinate synthase, EC 6.3.4.5
   L-Aspartate + ATP + L-Citrulline => AMP + N(omega)-(L-Arginino)succinate + H+ + Diphosphate  (cytosol)
   Genes: k141_252_101 or k141_36_11

4. Argininosuccinate lyase, EC 4.3.2.1
   N(omega)-(L-Arginino)succinate <=> L-Arginine + Fumarate  (cytosol)
   Genes: k141_252_101 or k141_36_11

5. Arginine decarboxylase, EC 4.1.1.19
   L-Arginine + H+ => Agmatine + CO2  (cytosol)
   Genes: k141_493_145 or k141_797_187

6. Agmatinase, EC 3.5.3.11
   Agmatine + H2O => Putrescine + Urea  (cytosol)
   Genes: k141_493_143

7. Putrescine Transaminase, EC 2.6.1.29, 2.6.1.82
   2-Oxoglutarate + Putrescine => 4-Aminobutanal + L-Glutamate  (cytosol)
   Genes: k141_643_160 or k141_667_49

8. Aminobutyraldehyde dehydrogenase, EC 1.2.1.-, 1.2.1.19, 1.2.1.3
   4-Aminobutanal + H2O + NAD+ => 4-Aminobutanoate + 2 H+ + NADH  (cytosol)
   Genes: k141_160_144 or k141_160_88 or k141_361_180 or k141_499_35 or k141_698_13 or k141_733_42

9. 4-aminobutyrate transaminase, EC 2.6.1.19
   4-Aminobutanoate + 2-Oxoglutarate => L-Glutamate + Succinic semialdehyde  (cytosol)
   Genes: k141_160_90 or k141_643_160 or k141_733_44

10. N-acetylglutamate synthase, EC 2.3.1.1
   Acetyl-CoA + L-Glutamate => N-Acetyl-L-glutamate + CoA + H+  (cytosol)
   Genes: k141_493_10 or k141_698_18

11. Acetylglutamate kinase, EC 2.7.2.8
   N-Acetyl-L-glutamate + ATP => N-Acetyl-L-glutamyl 5-phosphate + ADP  (cytosol)
   Genes: k141_36_12

12. N-acetyl-g-glutamyl-phosphate reductase, EC 1.2.1.38
   N-Acetyl-L-glutamate 5-semialdehyde + NADP+ + Phosphate <=> N-Acetyl-L-glutamyl 5-phosphate + H+ + NADPH  (cytosol)
   Genes: k141_36_13

13. Acetylornithine transaminase, EC 2.6.1.11
   N2-Acetyl-L-ornithine + 2-Oxoglutarate <=> N-Acetyl-L-glutamate 5-semialdehyde + L-Glutamate  (cytosol)
   Genes: k141_160_90 or k141_287_163 or k141_643_160 or k141_667_49 or k141_733_44

14. N-acetylornithine deacetylase
   N-Acetyl-L-glutamate 5-semialdehyde + H2O => Acetate + L-Glutamate 5-semialdehyde  (cytosol)
   Genes: k141_36_14

15. Ornithine transaminase, EC 2.6.1.13
   2-Oxoglutarate + Ornithine <=> L-Glutamate 5-semialdehyde + L-Glutamate  (cytosol)
   Genes: k141_287_163 or k141_667_49 or k141_733_44

16. Glutamate 5-kinase, EC 2.7.2.11
   ATP + L-Glutamate => ADP + L-Glutamate 5-phosphate  (cytosol)
   Genes: k141_330_18 or k141_330_19

17. Glutamate-5-semialdehyde dehydrogenase, EC 1.2.1.41
   L-Glutamate 5-phosphate + H+ + NADPH => L-Glutamate 5-semialdehyde + NADP+ + Phosphate  (cytosol)
   Genes: k141_330_18

18. Glutamate 5 semialdehyde dehydrogenase, EC 1.2.1.41
   L-Glutamate 5-phosphate + H+ + NADH => L-Glutamate 5-semialdehyde + NAD+ + Phosphate  (cytosol)
   Genes: k141_330_18

19. 2-keto-4-methylthiobutyrate transamination, EC 2.6.1.5, 2.6.1.57
   2-keto-4-methylthiobutyrate + L-Glutamate => 2-Oxoglutarate + L-Methionine  (cytosol)
   Genes: k141_797_248

20. L erythro 4 Hydroxyglutamate2 oxoglutarate aminotransferase, EC 2.6.1.23
   2-Oxoglutarate + L erythro 4 Hydroxyglutamate => 4 Hydroxy 2 oxoglutarate + L-Glutamate  (cytosol)
   Genes: k141_476_50 or k141_598_86 or k141_692_252 or k141_698_8 or k141_733_598 or k141_797_248

21. Succinylornithine transaminase, EC 2.6.1.81
   2-Oxoglutarate + N2-Succinyl-L-ornithine => L-Glutamate + N2-Succinyl-L-glutamate 5-semialdehyde  (cytosol)
   Genes: k141_287_163 or k141_733_44

22. Succinylglutamic semialdehyde dehydrogenase, EC 1.2.1.71
   H2O + NAD+ + N2-Succinyl-L-glutamate 5-semialdehyde => 2 H+ + NADH + N2-Succinyl-L-glutamate  (cytosol)
   Genes: k141_733_42

23. Succinylglutamate desuccinylase, EC 3.5.1.96
   H2O + N2-Succinyl-L-glutamate => L-Glutamate + Succinate  (cytosol)
   Genes: k141_733_40

24. Succinate-semialdehyde dehydrogenase (NAD), EC 1.2.1.16, 1.2.1.24
   H2O + NAD+ + Succinic semialdehyde => 2 H+ + NADH + Succinate  (cytosol)
   Genes: k141_160_22 or k141_252_149 or k141_598_156 or k141_643_161

25. Succinate-semialdehyde dehydrogenase (NADP), EC 1.2.1.16, 1.2.1.79
   H2O + NADP+ + Succinic semialdehyde => 2 H+ + NADPH + Succinate  (cytosol)
   Genes: k141_160_22 or k141_320_139 or k141_598_156 or k141_643_161

26. Spermidine synthase, EC 2.5.1.16
   S-Adenosylmethioninamine + Putrescine => 5-Methylthioadenosine + H+ + Spermidine  (cytosol)
   Genes: k141_338_72

27. Methylthioadenosine nucleosidase, EC 3.2.2.16, 3.2.2.9
   5-Methylthioadenosine + H2O => 5-Methylthio-D-ribose + Adenine  (cytosol)
   Genes: k141_338_34

28. 5-methylthioribose kinase, EC 2.7.1.100
   5-Methylthio-D-ribose + ATP => 5-Methylthio-5-deoxy-D-ribose 1-phosphate + ADP + H+  (cytosol)

29. 5-methylthioribose-1-phosphate isomerase, EC 5.3.1.23
   5-Methylthio-5-deoxy-D-ribose 1-phosphate <=> 5-Methylthio-5-deoxy-D-ribulose 1-phosphate  (cytosol)

30. 5-Methylthio-5-deoxy-D-ribulose 1-phosphate dehydratase, EC 4.2.1.109
   5-Methylthio-5-deoxy-D-ribulose 1-phosphate => 2,3-diketo-5-methylthio-1-phosphopentane + H2O  (cytosol)

31. Glutathionylspermidine synthetase, EC 6.3.1.8, 6.3.1.9
   ATP + Reduced glutathione + Spermidine => ADP + Glutathionylspermidine + H+ + Phosphate  (cytosol)
   Genes: k141_667_125

32. Glutathionylspermidine amidase, EC 3.5.1.-, 3.5.1.78
   Glutathionylspermidine + H2O => Reduced glutathione + Spermidine  (cytosol)
   Genes: k141_667_125

33. Arginine racemase
   L-Arginine <=> D-Arginine  (cytosol)
   Genes: k141_797_249

34. Arginine succinyltransferase, EC 2.3.1.109
   L-Arginine + Succinyl-CoA => CoA + H+ + N2-Succinyl-L-arginine  (cytosol)
   Genes: k141_733_43

35. Succinylarginine dihydrolase, EC 3.5.3.23
   2 H2O + 2 H+ + N2-Succinyl-L-arginine => CO2 + 2 Ammonium + N2-Succinyl-L-ornithine  (cytosol)
   Genes: k141_733_41

36. Ornithine carbamoyltransferase  catabolic
   L-Citrulline + H+ + Phosphate => Carbamoyl phosphate + Ornithine  (cytosol)
   Genes: k141_797_32

37. Ornithine Decarboxylase, EC 4.1.1.17
   H+ + Ornithine => CO2 + Putrescine  (cytosol)
   Genes: k141_476_129 or k141_493_173

38. Ornithine cyclodeaminase, EC 4.3.1.12
   Ornithine <=> Ammonium + L-Proline  (cytosol)

39. Proline dehydrogenase, EC 1.5.-.-, 1.5.99.8
   FAD + L-Proline => 1-Pyrroline-5-carboxylate + FADH2 + H+  (cytosol)
   Genes: k141_692_168

40. 1-pyrroline-5-carboxylate dehydrogenase, EC 1.2.1.88, 1.5.1.12
   1-Pyrroline-5-carboxylate + 2 H2O + NAD+ => L-Glutamate + H+ + NADH  (cytosol)
   Genes: k141_692_168

41. Pyrroline-5-carboxylate reductase, EC 1.5.1.2
   1-Pyrroline-5-carboxylate + 2 H+ + NADPH => NADP+ + L-Proline  (cytosol)
   Genes: k141_361_110

42. Proline dehydrogenase (q8)
   L-Proline + Ubiquinone-8 => 1-Pyrroline-5-carboxylate + H+ + Ubiquinol-8  (cytosol)
   Genes: k141_692_168

43. Pyrroline-5-carboxylate reductase(nadh), EC 1.5.1.2, 1.5.99.8
   1-Pyrroline-5-carboxylate + 2 H+ + NADH => NAD+ + L-Proline  (cytosol)
   Genes: k141_361_110

44. PROR
   L-Proline <=> D-Proline + H+  (cytosol)

45. Adenosylmethionine decarboxylase, EC 4.1.1.50
   S-Adenosyl-L-methionine + H+ => S-Adenosylmethioninamine + CO2  (cytosol)
   Genes: k141_338_73

46. Aminopeptidase (pro-gly)
   H2O + L-Prolinylglycine => Glycine + L-Proline  (cytosol)
   Genes: k141_320_65 or k141_330_24 or k141_692_248 or k141_797_26

47. Arginine decarboxylase, EC 4.1.1.19
   L-Arginine + H+ => Agmatine + CO2  (periplasm)
   Genes: k141_493_145

48. Carbamoyl-phosphate synthase (glutamine-hydrolysing), EC 6.3.5.5
   2 ATP + L-Glutamine + H2O + Bicarbonate => 2 ADP + Carbamoyl phosphate + L-Glutamate + 2 H+ + Phosphate  (cytosol)
   Genes: k141_338_156 or k141_338_157 or k141_797_38 or (k141_338_156 and k141_338_157)

49. Oxoarginine decarboxylase, EC 4.1.1.75
   2-Oxoarginine + H+ => CO2 + 4-Guanidinobutanal  (cytosol)

50. 4 Guanidinobutanoate, EC 1.2.1.54
   4-Guanidinobutanal + H2O + NAD+ => 4 Guanidinobutanoate + 2 H+ + NADH  (cytosol)
   Genes: k141_160_88

51. 4-Guanidinobutanoate amidinohydrolase, EC 3.5.3.7
   4 Guanidinobutanoate + H2O => 4-Aminobutanoate + Urea  (cytosol)
   Genes: k141_493_143

52. L hydroxyproline reductase  NAD, EC 1.5.1.12, 1.5.1.2
   L 1 Pyrroline 3 hydroxy 5 carboxylate + 2 H+ + NADH => Trans 4 Hydroxy L proline + NAD+  (cytosol)
   Genes: k141_361_110

53. L hydroxyproline reductase  NADP, EC 1.5.1.12, 1.5.1.2
   L 1 Pyrroline 3 hydroxy 5 carboxylate + 2 H+ + NADPH <=> Trans 4 Hydroxy L proline + NADP+  (cytosol)
   Genes: k141_361_110

54. Trans-4-Hydroxy-L-proline:NAD+ 5-oxidoreductase Arginine and proline metabolism EC:1.5.1.2, EC 1.5.1.12
   Trans 4 Hydroxy L proline + NAD+ <=> L 1 Pyrroline 3 hydroxy 5 carboxylate + 2 H+ + NADH  (cytosol)
   Genes: k141_692_168

55. L-1-pyrroline-3-hydroxy-5-carboxylate dehydrogenase, EC 1.2.1.88, 1.5.1.12
   L 1 Pyrroline 3 hydroxy 5 carboxylate + 2 H2O + NAD+ => L erythro 4 Hydroxyglutamate + H+ + NADH  (cytosol)
   Genes: k141_692_168

56. PY5CCR
   L 1 Pyrroline 3 hydroxy 5 carboxylate + NADH + 2 H+ => Trans 4 Hydroxy L proline + NAD+  (cytosol)
   Genes: k141_361_110

57. PY5CCR2
   L 1 Pyrroline 3 hydroxy 5 carboxylate + NADPH + 2 H+ => Trans 4 Hydroxy L proline + NADP+  (cytosol)
   Genes: k141_361_110

58. PY5CDHE
   L 1 Pyrroline 3 hydroxy 5 carboxylate + 2 H2O + NADP+ => L erythro 4 Hydroxyglutamate + H+ + NADPH  (cytosol)
   Genes: k141_692_168

Genes: k141_160_90, k141_643_160, k141_733_44, k141_160_144, k141_160_88, k141_361_180, k141_499_35, k141_698_13, k141_733_42, k141_36_12, k141_493_10, k141_698_18, k141_160_126, k141_36_14, k141_287_163, k141_667_49, k141_338_73, k141_493_143, k141_36_13, k141_320_65, k141_330_24, k141_692_248, k141_797_26, k141_493_145, k141_797_187, k141_797_249, k141_252_101, k141_36_11, k141_733_43, k141_338_156, k141_338_157, k141_797_38, k141_476_50, k141_598_86, k141_692_252, k141_698_8, k141_733_598, k141_797_248, k141_330_18, k141_330_19, k141_667_125, k141_361_110, k141_692_168, k141_338_34, k141_797_32, k141_476_129, k141_493_173, k141_733_41, k141_733_40, k141_338_72, k141_160_22, k141_252_149, k141_598_156, k141_643_161, k141_320_139